blankName (QuantitativeBiology/ai-hackathon-humangem): Pentose and glucuronate interconversions
Organism: Homo sapiens
16 reactions and 14 genes.

reaction | equation | compartment | EC | gene rule | PMID
xylitol:NADP+ oxidoreductase | D-xylose + H+ + NADPH <-> NADP+ + xylitol | cytosol | 1.1.1.21 | AKR1B1 or AKR1B10 | -
xylitol:NAD oxidoreductase | NAD+ + xylitol -> H+ + L-xylulose + NADH | cytosol | 1.1.1.15 | PECR or MECR | 13373783
Xylitol:NADP+ 4-oxidoreductase (L-xylulose-forming) | H+ + L-xylulose + NADPH -> NADP+ + xylitol | cytosol | 1.1.1.10 | DCXR | 28341, 4397414, 6821187
xylitol:NAD+ 2-oxidoreductase (D-xylulose-forming) | NAD+ + xylitol -> D-xylulose + H+ + NADH | cytosol | 1.1.1.9 | SORD | -
ATP:D-xylulose 5-phosphotransferase | ADP + D-xylulose-5-phosphate + H+ <-> ATP + D-xylulose | cytosol | 2.7.1.17 | XYLB | -
L-arabinitol:NAD+ 4-oxidoreductase (L-xylulose-forming) | H+ + L-xylulose + NADH <-> L-arabitol + NAD+ | cytosol | - | - | -
3-Dehydro-L-gulonate carboxy-lyase | 3-dehydro-L-gulonate + H+ <-> CO2 + L-xylulose | cytosol | - | - | -
D-xylose:NADP+ 1-oxidoreductase | D-xylose + NADP+ -> D-xylonolactone + H+ + NADPH | cytosol | 1.1.1.179 | DHDH | -
L-Arabitol:NADP+ 1-oxidoreductase | H+ + L-arabinose + NADPH -> L-arabitol + NADP+ | cytosol | 1.1.1.21, 1.1.1.2 | AKR7A2 or AKR1B1 or AKR1A1 | -
L-gulonate:NADP+ 6-oxidoreductase | glucuronate + H+ + NADPH <-> L-gulonate + NADP+ | endoplasmic reticulum | - | AKR1A1 | -
L-Gulonate:NAD+ 3-oxidoreductase | 3-dehydro-L-gulonate + H+ + NADH <-> L-gulonate + NAD+ | cytosol | - | CRYL1 | -
L-gulonate:NADP+ 6-oxidoreductase | glucuronate + H+ + NADPH <-> L-gulonate + NADP+ | cytosol | 1.1.1.2 | AKR1A1 | 1748675
ATP:D-ribulose 5-phosphotransferase | ATP + D-ribulose -> ADP + H+ + ribulose-5-phosphate | cytosol | - | RBKS | -
MAR08727 | H2O + UDP-glucuronate -> D-glucuronate 1-phosphate + 2 H+ + UMP | cytosol | 2.4.1.117 | ALG5 | -
MAR08728 | D-glucuronate 1-phosphate + H2O -> glucuronate + Pi | cytosol | - | - | -
UDP-glucuronate glucuronohydrolase | H2O + UDP-glucuronate -> glucuronate + H+ + UDP | cytosol | 4.1.1.35 | UXS1 | -